Fructose and mannose metabolism in Burkholderia pseudomallei (strain 1710b)
Subsystem of Path2Models BMID000000141029, a genome-scale metabolic model of Burkholderia pseudomallei (strain 1710b). It holds 22 reactions and 47 genes.
The model assigns no subsystems; reactions are grouped by the KEGG pathway of their KEGG reaction, so a group may be only a fragment of its pathway. Arrows are two-way because the pipeline did not curate directions.

1. D-fructose-1,6-bisphosphate D-glyceraldehyde-3-phosphate-lyase (glycerone-phosphate-forming), EC 4.1.2.13
   D-fructofuranose 1,6-bisphosphate(4-) <=> D-glyceraldehyde 3-phosphate + glycerone phosphate  (intracellular)
   Genes: BURPS1710b_0997 or MetaCyc_GBYB_4896_MONOMER or MetaCyc_GBYB_803_MONOMER or MetaCyc_GBYB_997_MONOMER

2. D-glyceraldehyde-3-phosphate aldose-ketose-isomerase, EC 5.3.1.1
   glycerone phosphate <=> D-glyceraldehyde 3-phosphate  (intracellular)
   Genes: BURPS1710b_1432 or MetaCyc_GBYB_1432_MONOMER

3. D-Fructose 1-phosphate D-glyceraldehyde-3-phosphate-lyase, EC 4.1.2.13
   D-glyceraldehyde + glycerone phosphate <=> D-fructofuranose 1-phosphate(2-)  (intracellular)
   Genes: BURPS1710b_0997 or MetaCyc_GBYB_4896_MONOMER or MetaCyc_GBYB_803_MONOMER or MetaCyc_GBYB_997_MONOMER

4. Protein-N(pai)-phosphohistidine:sugar N(pai)-phosphotransferase, EC 2.7.1.69
   2 H(+) + Protein histidine + D-fructofuranose 1-phosphate(2-) <=> beta-D-fructofuranose + Protein N(pi)-phospho-L-histidine  (intracellular)
   Genes: BURPS1710b_0723

5. D-Glucitol:NAD+ 2-oxidoreductase, EC 1.1.1.12, 1.1.1.14, 1.1.1.15, 1.1.1.9
   H(+) + NADH(2-) + beta-D-fructofuranose <=> D-glucitol + NAD(+)  (intracellular)
   Genes: BURPS1710b_2072

6. D-Mannitol:NAD+ 2-oxidoreductase, EC 1.1.1.11, 1.1.1.67
   H(+) + NADH(2-) + beta-D-fructofuranose <=> D-mannitol + NAD(+)  (intracellular)
   Genes: BURPS1710b_1047

7. D-Sorbitol:(acceptor) 1-oxidoreductase, EC 1.1.99.21
   D-glucitol + FAD <=> FADH2 + L-sorbopyranose  (intracellular)
   Genes: BURPS1710b_1031 or BURPS1710b_A2590

8. ATP:D-fructose 6-phosphotransferase, EC 2.7.1.1, 2.7.1.4
   H(+) + ADP + beta-D-fructofuranose 6-phosphate(2-) <=> beta-D-fructofuranose + ATP  (intracellular)
   Genes: BURPS1710b_0526 or BURPS1710b_1032 or MetaCyc_GBYB_526_MONOMER or MetaCyc_GBYB_1032_MONOMER

9. ATP:D-fructose 1-phosphotransferase, EC 2.7.1.3
   H(+) + ADP + D-fructofuranose 1-phosphate(2-) <=> beta-D-fructofuranose + ATP  (intracellular)
   Genes: BURPS1710b_0723

10. L-Fuculose-1-phosphate lactaldehyde-lyase, EC 4.1.2.17
   (S)-lactaldehyde + glycerone phosphate <=> L-fuculose 1-phosphate(2-)  (intracellular)
   Genes: BURPS1710b_1161 or MetaCyc_GBYB_4238_MONOMER

11. ATP:D-fructose-6-phosphate 1-phosphotransferase, EC 2.7.1.11
   H(+) + D-fructofuranose 1,6-bisphosphate(4-) + ADP <=> ATP + beta-D-fructofuranose 6-phosphate(2-)  (intracellular)
   Genes: BURPS1710b_A1061 or BURPS1710b_3031 or MetaCyc_GBYB_4860_MONOMER

12. D-Fructose-1,6-bisphosphate 1-phosphohydrolase, EC 3.1.3.11
   H2O + D-fructofuranose 1,6-bisphosphate(4-) <=> beta-D-fructofuranose 6-phosphate(2-) + phosphate  (intracellular)
   Genes: BURPS1710b_3031 or BURPS1710b_A1061 or MetaCyc_GBYB_3031_MONOMER

13. D-mannose-6-phosphate aldose-ketose-isomerase, EC 5.3.1.8
   beta-D-fructofuranose 6-phosphate(2-) <=> D-mannopyranose 6-phosphate(2-)  (intracellular)
   Genes: BURPS1710b_0808 or BURPS1710b_3304 or BURPS1710b_A0919 or BURPS1710b_A1747

14. D-mannose 6-phosphate 1,6-phosphomutase, EC 5.4.2.8
   alpha-D-mannose 1-phosphate(2-) <=> D-mannopyranose 6-phosphate(2-)  (intracellular)
   Genes: BURPS1710b_3143

15. diphosphate:D-fructose-6-phosphate 1-phosphotransferase, EC 2.7.1.90
   H(+) + D-fructofuranose 1,6-bisphosphate(4-) + phosphate <=> diphosphate(3-) + beta-D-fructofuranose 6-phosphate(2-)  (intracellular)
   Genes: BURPS1710b_3031 or BURPS1710b_A1061

16. GTP:alpha-D-mannose-1-phosphate guanylyltransferase, EC 2.7.7.13
   H(+) + GTP + alpha-D-mannose 1-phosphate(2-) <=> diphosphate(3-) + GDP-alpha-D-mannose  (intracellular)
   Genes: BURPS1710b_0808 or BURPS1710b_3304 or BURPS1710b_A0919 or MetaCyc_GBYB_4717_MONOMER or MetaCyc_GBYB_808_MONOMER or MetaCyc_GBYB_3304_MONOMER

17. GDPmannose:mannan 1,4-beta-D-mannosyltransferase, EC 2.4.1.-
   GDP(2-) + 1,4-beta-D-Mannan <=> 1,4-beta-D-Mannan + GDP-alpha-D-mannose  (intracellular)
   Genes: BURPS1710b_3146 or BURPS1710b_3154 or BURPS1710b_3298 or BURPS1710b_A0752 or BURPS1710b_A1377

18. GDP-mannose 4,6-hydro-lyase (GDP-4-dehydro-6-deoxy-D-mannose-forming), EC 4.2.1.47
   H2O + GDP-4-dehydro-6-deoxy-alpha-D-mannose(2-) <=> GDP-alpha-D-mannose  (intracellular)
   Genes: BURPS1710b_3293 or BURPS1710b_A0758 or MetaCyc_GBYB_4556_MONOMER or MetaCyc_GBYB_3294_MONOMER

19. R00887, EC 2.4.1.-
   mannan + GDP-alpha-D-mannose <=> mannan + GDP(2-)  (intracellular)
   Genes: BURPS1710b_3146 or BURPS1710b_3154 or BURPS1710b_3298 or BURPS1710b_A0752 or BURPS1710b_A1377

20. GDP:D-mannose-1-phosphate guanylyltransferase, EC 2.7.7.22
   H(+) + GDP-alpha-D-mannose + phosphate <=> H(+) + GDP(2-) + alpha-D-mannose 1-phosphate(2-)  (intracellular)
   Genes: BURPS1710b_0808 or BURPS1710b_3304 or BURPS1710b_A0919 or MetaCyc_GBYB_4717_MONOMER or MetaCyc_GBYB_808_MONOMER or MetaCyc_GBYB_3304_MONOMER

21. R03234, EC 1.1.1.-
   H(+) + NADPH + L-sorbose 1-phosphate <=> D-glucitol 6-phosphate + NADP(+)  (intracellular)
   Genes: BURPS1710b_0400 or BURPS1710b_1101 or BURPS1710b_1565 or BURPS1710b_2240 or BURPS1710b_2969 or BURPS1710b_A1074 or BURPS1710b_A1264 or BURPS1710b_A1795 or BURPS1710b_A2338

22. R02438
   L-rhamnofuranose <=> L-rhamnopyranose  (intracellular)